A KEGG organism pathway
Organism: Dolichospermum sp. DET69 (Prokaryotes > Bacteria > Cyanobacteriota > Dolichospermum)
Projected from a reference pathway through KEGG orthologs, so not all of it need apply to this organism.
Only part of this genome's gene assignments is listed here. (part 2 of 2)

[Further reactions]
  Citrate <=> cis-Aconitate. Citrate <=> cis-Aconitate + H2O (R01325, EC 4.2.1.3). Catalysed by aconitate hydratase 2 / 2-methylisocitrate dehydratase: acnB (EZY12_05545).
  cis-Aconitate <=> Isocitrate. Isocitrate <=> cis-Aconitate + H2O (R01900, EC 4.2.1.3). Catalysed by aconitate hydratase 2 / 2-methylisocitrate dehydratase: acnB.
  (S)-Malate <=> Oxaloacetate. (S)-Malate + NAD+ <=> Oxaloacetate + NADH + H+ (R00342, EC 1.1.1.37). Catalysed by malate dehydrogenase: mdh (EZY12_23880).
  L-Serine <=> O-Acetyl-L-serine. L-Serine + Acetyl-CoA <=> O-Acetyl-L-serine + CoA (R00586, EC 2.3.1.30). Catalysed by serine O-acetyltransferase: cysE (EZY12_01375), cysE (EZY12_24265).
  3-Methyl-2-oxobutanoic acid <=> 2-Dehydropantoate. 5,10-Methylenetetrahydrofolate + 3-Methyl-2-oxobutanoic acid + H2O <=> Tetrahydrofolate + 2-Dehydropantoate (R01226, EC 2.1.2.11). Catalysed by 3-methyl-2-oxobutanoate hydroxymethyltransferase: panB (EZY12_06650).
  O-Phospho-L-homoserine <=> L-Threonine. O-Phospho-L-homoserine + H2O <=> L-Threonine + Orthophosphate (R01466, EC 4.2.3.1). Catalysed by threonine synthase: EZY12_09945, EZY12_16780.
  L-Arogenate <=> L-Phenylalanine. L-Arogenate <=> L-Phenylalanine + H2O + CO2 (R00691, EC 4.2.1.51). Catalysed by prephenate dehydratase: pheA.
  L-Histidine => Hercynine. L-Histidine + 3 S-Adenosyl-L-methionine + H+ <=> Hercynine + 3 S-Adenosyl-L-homocysteine (R01169, EC 2.1.1.44). Catalysed by L-histidine Nalpha-methyltransferase: egtD (EZY12_06470).
  Acyl-carrier protein + Malonyl-CoA <=> Malonyl-[acyl-carrier protein]. Malonyl-CoA + Acyl-carrier protein <=> CoA + Malonyl-[acyl-carrier protein] (R01626, EC 2.3.1.39). Catalysed by [acyl-carrier-protein] S-malonyltransferase: fabD (EZY12_19180).
  Acetyl-CoA <=> Malonyl-CoA. ATP + Acetyl-CoA + HCO3- <=> ADP + Orthophosphate + Malonyl-CoA (R00742, EC 6.4.1.2). Catalysed by acetyl-CoA carboxylase, biotin carboxylase subunit: accC (EZY12_20395); acetyl-CoA carboxylase biotin carboxyl carrier protein: accB (EZY12_01465).
  Acetate <=> Acetyl-CoA. ATP + Acetate + CoA <=> AMP + Diphosphate + Acetyl-CoA (R00235, EC 6.2.1.1). Catalysed by acetyl-CoA synthetase: acs (EZY12_02575).
  Malonyl-CoA <=> Dodecanoyl-[acyl-carrier protein]. Malonyl-CoA + Acetyl-CoA <=> Dodecanoyl-[acyl-carrier protein] (R11671). Catalysed by 3-oxoacyl-[acyl-carrier protein] reductase: fabG (EZY12_12760); enoyl-[acyl-carrier protein] reductase I: fabI (EZY12_21970); [acyl-carrier-protein] S-malonyltransferase: fabD.
  L-Aspartate <=> Oxaloacetate. L-Aspartate + 2-Oxoglutarate <=> Oxaloacetate + L-Glutamate (R00355, EC 2.6.1.1). Catalysed by aspartate aminotransferase: EZY12_17350.
  Phosphoenolpyruvate + Glycerone <=> Pyruvate + Glycerone phosphate (R01012, EC 2.7.1.121). Catalysed by phosphoenolpyruvate---glycerone phosphotransferase subunit DhaK: dhaK (EZY12_08810).
  Pyruvate <=> Acetyl-CoA. Pyruvate + CoA + NAD+ <=> Acetyl-CoA + CO2 + NADH + H+ (R00209, EC 1.2.1.104). Catalysed by pyruvate dehydrogenase E1 component subunit alpha: pdhA (EZY12_20800); pyruvate dehydrogenase E1 component subunit beta: EZY12_23775; dihydrolipoyl dehydrogenase: lpdA.
  Pyruvate <=> Acetyl-CoA. 2 Reduced ferredoxin + Acetyl-CoA + CO2 + 2 H+ <=> 2 Oxidized ferredoxin + Pyruvate + CoA (R01196, EC 1.2.7.1). Catalysed by pyruvate-ferredoxin/flavodoxin oxidoreductase: nifJ (EZY12_08555), nifJ (EZY12_19555).
  Dopamine <=> 3,4-Dihydroxyphenylacetaldehyde. Dopamine + H2O + Oxygen <=> 3,4-Dihydroxyphenylacetaldehyde + Ammonia + Hydrogen peroxide (R04300, EC 1.4.3.21). Catalysed by primary-amine oxidase: EZY12_18995.
  L-Tyrosine <=> 3-(4-Hydroxyphenyl)pyruvate. L-Tyrosine + 2-Oxoglutarate <=> 3-(4-Hydroxyphenyl)pyruvate + L-Glutamate (R00734, EC 2.6.1.1). Catalysed by aspartate aminotransferase: EZY12_17350.
  Geranylgeranyl diphosphate <=> Phytyl diphosphate. Geranylgeranyl diphosphate + 3 H+ + 3 NADPH <=> Phytyl diphosphate + 3 NADP+ (R02063, EC 1.3.1.83). Catalysed by geranylgeranyl diphosphate/geranylgeranyl-bacteriochlorophyllide a reductase: chlP (EZY12_24650).
  Geranylgeranyl diphosphate <=> all-trans-Nonaprenyl diphosphate. Geranylgeranyl diphosphate + 5 Isopentenyl diphosphate <=> all-trans-Nonaprenyl diphosphate + 5 Diphosphate (R09251, EC 2.5.1.85). Catalysed by all-trans-nonaprenyl-diphosphate synthase: sds (EZY12_04345).
  Dimethylallyl diphosphate <=> tRNA containing 6-isopentenyladenosine. Dimethylallyl diphosphate + tRNA adenine <=> Diphosphate + tRNA containing 6-isopentenyladenosine (R01122, EC 2.5.1.75). Catalysed by tRNA dimethylallyltransferase: miaA (EZY12_21920).
  2-Oxoglutarate <=> Succinyl-CoA. 2-Oxoglutarate + CoA + NAD+ <=> Succinyl-CoA + CO2 + NADH + H+ (R08549, EC 1.2.1.105). Catalysed by dihydrolipoyl dehydrogenase: lpdA.
  L-Glutamate <=> L-Glutamyl 5-phosphate. ATP + L-Glutamate <=> ADP + L-Glutamyl 5-phosphate (R00239, EC 2.7.2.11). Catalysed by glutamate 5-kinase: proB (EZY12_10110).
  L-Glutamate <=> N-Acetyl-L-glutamate. Acetyl-CoA + L-Glutamate <=> CoA + N-Acetyl-L-glutamate (R00259, EC 2.3.1.1). Catalysed by glutamate N-acetyltransferase / amino-acid N-acetyltransferase: argJ (EZY12_17365).
  N-Acetyl-L-glutamate <=> N-Acetyl-L-glutamate 5-phosphate. ATP + N-Acetyl-L-glutamate <=> ADP + N-Acetyl-L-glutamate 5-phosphate (R02649, EC 2.7.2.8). Catalysed by acetylglutamate kinase: argB (EZY12_05490).
  Protoporphyrin <=> Magnesium protoporphyrin. ATP + Protoporphyrin + Magnesium cation + H2O <=> ADP + Orthophosphate + Magnesium protoporphyrin + 2 H+ (R03877, EC 6.6.1.1). Catalysed by magnesium chelatase subunit D: bchD (EZY12_16070); magnesium chelatase subunit I: bchI (EZY12_12985).
  Magnesium protoporphyrin monomethyl ester <=> 13(1)-Hydroxy-magnesium-protoporphyrin IX 13-monomethyl ester. Magnesium protoporphyrin monomethyl ester + NADPH + H+ + Oxygen <=> 13(1)-Hydroxy-magnesium-protoporphyrin IX 13-monomethyl ester + NADP+ + H2O (R06265, EC 1.14.13.81). Catalysed by magnesium-protoporphyrin IX monomethyl ester (oxidative) cyclase: acsF (EZY12_09305), acsF (EZY12_11375).
  13(1)-Hydroxy-magnesium-protoporphyrin IX 13-monomethyl ester <=> 13(1)-Oxo-magnesium-protoporphyrin IX 13-monomethyl ester. 13(1)-Hydroxy-magnesium-protoporphyrin IX 13-monomethyl ester + NADPH + H+ + Oxygen <=> 13(1)-Oxo-magnesium-protoporphyrin IX 13-monomethyl ester + NADP+ + 2 H2O (R06266, EC 1.14.13.81). Catalysed by magnesium-protoporphyrin IX monomethyl ester (oxidative) cyclase: acsF.
  13(1)-Oxo-magnesium-protoporphyrin IX 13-monomethyl ester <=> Divinylprotochlorophyllide. 13(1)-Oxo-magnesium-protoporphyrin IX 13-monomethyl ester + NADPH + H+ + Oxygen <=> Divinylprotochlorophyllide + NADP+ + 2 H2O (R06267, EC 1.14.13.81). Catalysed by magnesium-protoporphyrin IX monomethyl ester (oxidative) cyclase: acsF.
  L-Serine <=> Pyruvate. L-Serine <=> Pyruvate + Ammonia (R00220, EC 4.3.1.19). Catalysed by threonine dehydratase: ilvA (EZY12_18920).
  L-Homocysteine <=> L-Methionine. 5-Methyltetrahydrofolate + L-Homocysteine <=> Tetrahydrofolate + L-Methionine (R00946, EC 2.1.1.13). Catalysed by 5-methyltetrahydrofolate--homocysteine methyltransferase: metH (EZY12_26490).
  2-(2'-Methylthio)ethylmalic acid <=> 3-(2'-Methylthio)ethylmalic acid (R08620, EC 4.2.1.170). Catalysed by 3-isopropylmalate/(R)-2-methylmalate dehydratase large subunit: leuC.
  2-Phospho-D-glycerate <=> Phosphoenolpyruvate. 2-Phospho-D-glycerate <=> Phosphoenolpyruvate + H2O (R00658, EC 4.2.1.11). Catalysed by enolase 1/2/3: eno (EZY12_25000).
  Ammonia <=> L-Glutamine. L-Glutamine + H2O <=> L-Glutamate + Ammonia (R00256, EC 3.5.1.2, 6.3.5.5). Catalysed by carbamoyl-phosphate synthase large subunit: carB; carbamoyl-phosphate synthase small subunit: carA; phosphoribosylformylglycinamidine synthase subunit PurQ / glutaminase: purQ (EZY12_02025).
  L-Proline <=> (S)-1-Pyrroline-5-carboxylate. L-Proline + NAD+ <=> (S)-1-Pyrroline-5-carboxylate + NADH + H+ (R01248, EC 1.5.1.2). Catalysed by pyrroline-5-carboxylate reductase: proC (EZY12_10480).
  L-Proline <=> (S)-1-Pyrroline-5-carboxylate. L-Proline + NADP+ <=> (S)-1-Pyrroline-5-carboxylate + NADPH + H+ (R01251, EC 1.5.1.2). Catalysed by pyrroline-5-carboxylate reductase: proC.
  L-Proline <=> (S)-1-Pyrroline-5-carboxylate. L-Proline + Quinone <=> (S)-1-Pyrroline-5-carboxylate + Hydroquinone (R01253, EC 1.5.5.2). Catalysed by RHH-type transcriptional regulator, proline utilization regulon repressor / proline dehydrogenase / delta 1-pyrroline-5-carboxylate dehydrogenase: pruA (EZY12_21030).
  Links Triacylglycerol and 1,2-Diacyl-sn-glycerol. Triacylglycerol + H2O <=> 1,2-Diacyl-sn-glycerol + Fatty acid (R02250, EC 3.1.1.3). Catalysed by triacylglycerol lipase: EZY12_13555.
  ADP <=> ATP. ATP + NDP <=> ADP + Nucleoside triphosphate (R00331, EC 2.7.4.6). Catalysed by nucleoside-diphosphate kinase: ndk (EZY12_14165).
  N-Methylputrescine <=> 1-Methylpyrrolinium. N-Methylputrescine + Oxygen + H+ <=> 1-Methylpyrrolinium + Hydrogen peroxide + Ammonia (R04027, EC 1.4.3.21). Catalysed by primary-amine oxidase: EZY12_18995.
  sn-Glycerol 3-phosphate <=> 1-Acyl-sn-glycerol 3-phosphate. Acyl phosphate + sn-Glycerol 3-phosphate <=> 1-Acyl-sn-glycerol 3-phosphate + Orthophosphate (R12241, EC 2.3.1.275). Catalysed by acyl phosphate:glycerol-3-phosphate acyltransferase: plsY (EZY12_24645).
  2-Polyprenyl-6-methoxyphenol <=> 2-Polyprenyl-6-methoxy-1,4-benzoquinone. 2-Polyprenyl-6-methoxyphenol + Oxygen <=> 2-Polyprenyl-6-methoxy-1,4-benzoquinone + H2O (R08773, EC 1.14.13.-). Catalysed by 2-octaprenyl-6-methoxyphenol hydroxylase: EZY12_00490.
  D-Fructose 1,6-bisphosphate <=> Glycerone phosphate + D-Glyceraldehyde 3-phosphate (R01068, EC 4.1.2.13). Catalysed by fructose-bisphosphate aldolase, class II: fba (EZY12_22830).
  D-Glyceraldehyde 3-phosphate <=> 3-Phospho-D-glyceroyl phosphate. D-Glyceraldehyde 3-phosphate + Orthophosphate + NAD+ <=> 3-Phospho-D-glyceroyl phosphate + NADH + H+ (R01061, EC 1.2.1.12, 1.2.1.59). Catalysed by glyceraldehyde 3-phosphate dehydrogenase (phosphorylating): gap (EZY12_00650); glyceraldehyde-3-phosphate dehydrogenase (NAD(P)+) (phosphorylating): EZY12_01520.
  D-Glyceraldehyde 3-phosphate <=> 3-Phospho-D-glyceroyl phosphate. D-Glyceraldehyde 3-phosphate + Orthophosphate + NADP+ <=> 3-Phospho-D-glyceroyl phosphate + NADPH + H+ (R01063, EC 1.2.1.59). Catalysed by glyceraldehyde-3-phosphate dehydrogenase (NAD(P)+) (phosphorylating): EZY12_01520.
  D-Glyceraldehyde 3-phosphate + D-Fructose 6-phosphate <=> D-Erythrose 4-phosphate + D-Xylulose 5-phosphate. D-Fructose 6-phosphate + D-Glyceraldehyde 3-phosphate <=> D-Erythrose 4-phosphate + D-Xylulose 5-phosphate (R01067, EC 2.2.1.1). Catalysed by transketolase: tkt (EZY12_26665).
  D-Glyceraldehyde 3-phosphate + Sedoheptulose 7-phosphate <=> D-Xylulose 5-phosphate + D-Ribose 5-phosphate. Sedoheptulose 7-phosphate + D-Glyceraldehyde 3-phosphate <=> D-Ribose 5-phosphate + D-Xylulose 5-phosphate (R01641, EC 2.2.1.1). Catalysed by transketolase: tkt.
  D-Ribose 5-phosphate <=> D-Ribulose 5-phosphate (R01056, EC 5.3.1.6). Catalysed by ribose 5-phosphate isomerase A: rpiA (EZY12_22325).
  D-Fructose 6-phosphate <=> D-Fructose 1,6-bisphosphate. D-Fructose 1,6-bisphosphate + H2O <=> D-Fructose 6-phosphate + Orthophosphate (R00762, EC 3.1.3.11). Catalysed by fructose-1,6-bisphosphatase I: fbp (EZY12_13615); fructose-1,6-bisphosphatase II / sedoheptulose-1,7-bisphosphatase: glpX (EZY12_19805).
  2-Oxoadipate <=> Glutaryl-CoA. 2-Oxoadipate + CoA + NAD+ <=> Glutaryl-CoA + CO2 + NADH + H+ (R01933, EC 1.2.1.-). Catalysed by dihydrolipoyl dehydrogenase: lpdA.
  Indole <=> L-Tryptophan. L-Serine + Indole <=> L-Tryptophan + H2O (R00674, EC 4.2.1.20). Catalysed by tryptophan synthase alpha chain: trpA.
  L-Arginine <=> Agmatine. L-Arginine <=> Agmatine + CO2 (R00566, EC 4.1.1.19). Catalysed by arginine decarboxylase: speA (EZY12_14160).
  D-Glucono-1,5-lactone 6-phosphate <=> 6-Phospho-D-gluconate. D-Glucono-1,5-lactone 6-phosphate + H2O <=> 6-Phospho-D-gluconate (R02035, EC 3.1.1.31). Catalysed by 6-phosphogluconolactonase: pgl (EZY12_05480).
  6-Phospho-D-gluconate <=> D-Ribulose 5-phosphate. 6-Phospho-D-gluconate + NADP+ <=> D-Ribulose 5-phosphate + CO2 + NADPH + H+ (R01528, EC 1.1.1.44). Catalysed by 6-phosphogluconate dehydrogenase: gndA (EZY12_11870).
  6-Phospho-D-gluconate <=> D-Ribulose 5-phosphate. 6-Phospho-D-gluconate + NAD+ <=> D-Ribulose 5-phosphate + CO2 + NADH + H+ (R10221, EC 1.1.1.343). Catalysed by 6-phosphogluconate dehydrogenase: gndA.
  D-Glucose 6-phosphate <=> D-Glucose. ATP + D-Glucose <=> ADP + D-Glucose 6-phosphate (R00299, EC 2.7.1.2). Catalysed by glucokinase: EZY12_11825.
  Starch <=> D-Glucose 1-phosphate. Starch + Orthophosphate <=> Amylose + D-Glucose 1-phosphate (R02111, EC 2.4.1.1). Catalysed by glycogen phosphorylase: glgP (EZY12_07795); 4-alpha-glucanotransferase: malQ (EZY12_03190).
  Starch <=> Maltose + Dextrin. Starch <=> Dextrin + Maltose (R02112, EC 3.2.1.133). Catalysed by cyclomaltodextrinase / maltogenic alpha-amylase / neopullulanase: EZY12_10660.
  Maltodextrin <=> Maltose. Maltodextrin + H2O <=> Maltose (R11262, EC 3.2.1.133). Catalysed by cyclomaltodextrinase / maltogenic alpha-amylase / neopullulanase: EZY12_10660.
  Succinate <=> Succinyl-CoA. ATP + Succinate + CoA <=> ADP + Orthophosphate + Succinyl-CoA (R00405, EC 6.2.1.5). Catalysed by succinyl-CoA synthetase alpha subunit: EZY12_18965.
  Succinate <=> Fumarate. Quinone + Succinate <=> Hydroquinone + Fumarate (R02164, EC 1.3.5.1). Catalysed by succinate dehydrogenase iron-sulfur subunit: EZY12_20350.
  L-Threonine <=> 2-Oxobutanoate. L-Threonine <=> 2-Oxobutanoate + Ammonia (R00996, EC 4.3.1.19). Catalysed by threonine dehydratase: ilvA.
  (2'S)-Deoxymyxol 2'-alpha-L-fucoside <=> (3R,2'S)-Myxol 2'-alpha-L-fucoside (R07556, EC 1.14.13.-). Catalysed by beta-carotene hydroxylase: EZY12_24580.
  Geranyl diphosphate <=> all-trans-Nonaprenyl diphosphate. Geranyl diphosphate + 7 Isopentenyl diphosphate <=> all-trans-Nonaprenyl diphosphate + 7 Diphosphate (R09250, EC 2.5.1.84). Catalysed by all-trans-nonaprenyl-diphosphate synthase: sds.
  Links Echinenone and 3'-Hydroxyechinenone. Echinenone + 2 Reduced ferredoxin + H+ + Oxygen <=> 3'-Hydroxyechinenone + 2 Oxidized ferredoxin + H2O (R07561, EC 1.14.13.-). Catalysed by beta-carotene hydroxylase: EZY12_24580.
  Aminofructose 6-phosphate <=> Iminoerythrose 4-phosphate. Aminofructose 6-phosphate + D-Ribose 5-phosphate <=> Iminoerythrose 4-phosphate + Sedoheptulose 7-phosphate (R06590, EC 2.2.1.1). Catalysed by transketolase: tkt.
  Cadaverine <=> 5-Aminopentanal. Cadaverine + H2O + Oxygen <=> 5-Aminopentanal + Ammonia + Hydrogen peroxide (R06740, EC 1.4.3.21). Catalysed by primary-amine oxidase: EZY12_18995.
  IMP <=> 1-(5'-Phosphoribosyl)-5-formamido-4-imidazolecarboxamide. IMP + H2O <=> 1-(5'-Phosphoribosyl)-5-formamido-4-imidazolecarboxamide (R01127, EC 3.5.4.10). Catalysed by phosphoribosylaminoimidazolecarboxamide formyltransferase / IMP cyclohydrolase: purH (EZY12_16175).
  Xanthosine 5'-phosphate <=> Xanthosine. Xanthosine 5'-phosphate + H2O <=> Xanthosine + Orthophosphate (R02719, EC 3.1.3.5). Catalysed by 5'/3'-nucleotidase: surE (EZY12_10185), surE (EZY12_19420).
  Sulfate <=> Adenylyl sulfate. ATP + Sulfate <=> Diphosphate + Adenylyl sulfate (R00529, EC 2.7.7.4). Catalysed by sulfate adenylyltransferase: sat (EZY12_12520).
  L-Asparagine <=> L-Aspartate. ATP + L-Aspartate + L-Glutamine + H2O <=> AMP + Diphosphate + L-Asparagine + L-Glutamate (R00578, EC 6.3.5.4). Catalysed by asparagine synthase (glutamine-hydrolysing): asnB (EZY12_22620).
  Ethanol <=> Acetaldehyde. Ethanol + NAD+ <=> Acetaldehyde + NADH + H+ (R00754, EC 1.1.1.1). Catalysed by S-(hydroxymethyl)glutathione dehydrogenase / alcohol dehydrogenase: EZY12_20730.
  beta-D-Glucose <=> beta-D-Glucose 6-phosphate. ATP + beta-D-Glucose <=> ADP + beta-D-Glucose 6-phosphate (R01600, EC 2.7.1.2). Catalysed by glucokinase: EZY12_11825.
  beta-D-Glucose <=> beta-D-Glucose 6-phosphate. Polyphosphate + beta-D-Glucose <=> Polyphosphate + beta-D-Glucose 6-phosphate (R02187, EC 2.7.1.63). Catalysed by polyphosphate glucokinase: EZY12_11170.
  alpha-D-Glucose <=> alpha-D-Glucose 6-phosphate. ATP + alpha-D-Glucose <=> ADP + alpha-D-Glucose 6-phosphate (R01786, EC 2.7.1.2). Catalysed by glucokinase: EZY12_11825.
  alpha-D-Glucose <=> alpha-D-Glucose 6-phosphate. Polyphosphate + alpha-D-Glucose <=> Polyphosphate + alpha-D-Glucose 6-phosphate (R02189, EC 2.7.1.63). Catalysed by polyphosphate glucokinase: EZY12_11170.
  N-Acetylornithine <=> N-Acetyl-L-glutamate 5-semialdehyde. N-Acetylornithine + 2-Oxoglutarate <=> N-Acetyl-L-glutamate 5-semialdehyde + L-Glutamate (R02283, EC 2.6.1.11). Catalysed by acetylornithine/N-succinyldiaminopimelate aminotransferase: EZY12_17550.
  5-Phosphoribosylamine <=> 5'-Phosphoribosylglycinamide. ATP + 5-Phosphoribosylamine + Glycine <=> ADP + Orthophosphate + 5'-Phosphoribosylglycinamide (R04144, EC 6.3.4.13). Catalysed by phosphoribosylamine---glycine ligase: purD (EZY12_06895).
  5'-Phosphoribosyl-N-formylglycinamide <=> 2-(Formamido)-N1-(5'-phosphoribosyl)acetamidine. ATP + 5'-Phosphoribosyl-N-formylglycinamide + L-Glutamine + H2O <=> ADP + Orthophosphate + 2-(Formamido)-N1-(5'-phosphoribosyl)acetamidine + L-Glutamate (R04463, EC 6.3.5.3). Catalysed by phosphoribosylformylglycinamidine synthase subunit PurS: purS (EZY12_02035); phosphoribosylformylglycinamidine synthase subunit PurQ / glutaminase: purQ; phosphoribosylformylglycinamidine synthase subunit PurL: purL (EZY12_03265).
  2-(Formamido)-N1-(5'-phosphoribosyl)acetamidine <=> Aminoimidazole ribotide. ATP + 2-(Formamido)-N1-(5'-phosphoribosyl)acetamidine <=> ADP + Orthophosphate + Aminoimidazole ribotide (R04208, EC 6.3.3.1). Catalysed by phosphoribosylformylglycinamidine cyclo-ligase: EZY12_05430.
  5-Carboxyamino-1-(5-phospho-D-ribosyl)imidazole <=> 1-(5-Phospho-D-ribosyl)-5-amino-4-imidazolecarboxylate (R07405, EC 5.4.99.18). Catalysed by 5-(carboxyamino)imidazole ribonucleotide mutase: purE (EZY12_13165).
  1-(5'-Phosphoribosyl)-5-amino-4-imidazolecarboxamide <=> 1-(5'-Phosphoribosyl)-5-formamido-4-imidazolecarboxamide. 10-Formyltetrahydrofolate + 1-(5'-Phosphoribosyl)-5-amino-4-imidazolecarboxamide <=> Tetrahydrofolate + 1-(5'-Phosphoribosyl)-5-formamido-4-imidazolecarboxamide (R04560, EC 2.1.2.3). Catalysed by phosphoribosylaminoimidazolecarboxamide formyltransferase / IMP cyclohydrolase: purH.
  5'-Phosphoribosylglycinamide <=> 5'-Phosphoribosyl-N-formylglycinamide. Formate + ATP + 5'-Phosphoribosylglycinamide <=> ADP + Orthophosphate + 5'-Phosphoribosyl-N-formylglycinamide (R06974, EC 6.3.1.21). Catalysed by phosphoribosylglycinamide formyltransferase 2: purT (EZY12_07175).
  Chlorophyllide <=> Protochlorophyllide. Chlorophyllide + Oxidized ferredoxin + 2 ADP + 2 Orthophosphate <=> Protochlorophyllide + Reduced ferredoxin + 2 ATP + 2 H2O (R06282, EC 1.3.7.7). Catalysed by light-independent protochlorophyllide reductase subunit L: bchL (EZY12_04840); light-independent protochlorophyllide reductase subunit B: EZY12_00680.
  Chlorophyllide <=> Chlorophyll a. Chlorophyllide + Phytyl diphosphate <=> Chlorophyll a + Diphosphate (R06284, EC 2.5.1.62). Catalysed by chlorophyll/bacteriochlorophyll a synthase: chlG (EZY12_08635).
  Chlorophyllide b <=> Chlorophyll b. Chlorophyllide b + Phytyl diphosphate <=> Chlorophyll b + Diphosphate (R09067, EC 2.5.1.62). Catalysed by chlorophyll/bacteriochlorophyll a synthase: chlG.
  Bacteriochlorophyllide a <=> Geranylgeranyl bacteriochlorophyllide a. Geranylgeranyl diphosphate + Bacteriochlorophyllide a <=> Geranylgeranyl bacteriochlorophyllide a + Diphosphate (R11514, EC 2.5.1.133). Catalysed by chlorophyll/bacteriochlorophyll a synthase: chlG.
  Diplopterol <=> Squalene. Squalene + H2O <=> Diplopterol (R07323, EC 4.2.1.129). Catalysed by squalene-hopene/tetraprenyl-beta-curcumene cyclase: shc (EZY12_07090).
  Bacteriochlorophyll a <=> Geranylgeranyl bacteriochlorophyllide a. Bacteriochlorophyll a + 3 NADP+ <=> Geranylgeranyl bacteriochlorophyllide a + 3 NADPH + 3 H+ (R11226, EC 1.3.1.111). Catalysed by geranylgeranyl diphosphate/geranylgeranyl-bacteriochlorophyllide a reductase: chlP.
  Sucrose <=> UDP-glucose. UDP-glucose + D-Fructose <=> UDP + Sucrose (R00806, EC 2.4.1.13). Catalysed by sucrose synthase: EZY12_08565.
  Enzyme N6-(dihydrolipoyl)lysine + NAD+ <=> Enzyme N6-(lipoyl)lysine + NADH + H+ (R07618, EC 1.8.1.4). Catalysed by dihydrolipoyl dehydrogenase: lpdA.

[Other genes on the map]
  plsX (EZY12_19190): phosphate acyltransferase [K03621; EC 2.3.1.274]

The pathway described above: Biosynthesis of secondary metabolites - Dolichospermum sp. DET69
KEGG pathway dot01110

[Modules complete in this genome]
  Lysine biosynthesis, DAP aminotransferase pathway, aspartate => lysine (M00527)
  Valine/isoleucine biosynthesis, pyruvate => valine / 2-oxobutanoate => isoleucine (M00019)
  Cysteine biosynthesis, serine => cysteine (M00021)
  Tryptophan biosynthesis, chorismate => tryptophan (M00023)
  Pantothenate biosynthesis, valine/L-aspartate => pantothenate (M00119)
  Heme biosynthesis, plants and bacteria, glutamate => heme (M00121)
  C5 isoprenoid biosynthesis, non-mevalonate pathway (M00096)
  Leucine biosynthesis, 2-oxoisovalerate => 2-oxoisocaproate (M00432)
  dTDP-L-Rha biosynthesis, Glc-1P => dTDP-L-Rha (M00793)
  Phylloquinone biosynthesis, chorismate (+ phytyl-PP) => phylloquinol (M00932)
  Ornithine-ammonia cycle (M00978)
  Zeaxanthin biosynthesis, lycopene => beta-carotene => zeaxanthin (M01045)
